A KEGG organism pathway
Organism: Neorhizobium galegae bv. orientalis HAMBI 540 (Prokaryotes > Bacteria > Alphaproteobacteria > Neorhizobium) (part 1 of 2)
Genes are placed on KEGG's reference pathway by orthology. The organism may not use every step.

Reaction sequence 1:
Step 1: beta-D-Glucose 6-phosphate <=> D-Glucono-1,5-lactone 6-phosphate. beta-D-Glucose 6-phosphate + NADP+ <=> D-Glucono-1,5-lactone 6-phosphate + NADPH + H+ (R02736, EC 1.1.1.363, 1.1.1.49). Catalysed by glucose-6-phosphate 1-dehydrogenase: RG540_CH02220. Alternatively: beta-D-Glucose 6-phosphate + NAD+ <=> D-Glucono-1,5-lactone 6-phosphate + NADH + H+ (R10907, EC 1.1.1.363). Catalysed by glucose-6-phosphate 1-dehydrogenase: RG540_CH02220.
Step 2: D-Glucono-1,5-lactone 6-phosphate <=> 6-Phospho-D-gluconate. D-Glucono-1,5-lactone 6-phosphate + H2O <=> 6-Phospho-D-gluconate (R02035, EC 3.1.1.31). Catalysed by 6-phosphogluconolactonase: RG540_CH02210.
Step 3: 6-Phospho-D-gluconate <=> D-Ribulose 5-phosphate. 6-Phospho-D-gluconate + NADP+ <=> D-Ribulose 5-phosphate + CO2 + NADPH + H+ (R01528, EC 1.1.1.44). Catalysed by 6-phosphogluconate dehydrogenase: RG540_CH20140. Alternatively: 6-Phospho-D-gluconate + NAD+ <=> D-Ribulose 5-phosphate + CO2 + NADH + H+ (R10221, EC 1.1.1.343). Catalysed by 6-phosphogluconate dehydrogenase: RG540_CH20140.
Step 4: D-Ribulose 5-phosphate <=> D-Xylulose 5-phosphate (R01529, EC 5.1.3.1). Catalysed by ribulose-phosphate 3-epimerase: RG540_CH17460.
Step 5: From the product of step 3: D-Ribulose 5-phosphate <=> D-Ribose 5-phosphate. D-Ribose 5-phosphate <=> D-Ribulose 5-phosphate (R01056, EC 5.3.1.6). Catalysed by ribose 5-phosphate isomerase A: RG540_CH16910.
Step 6: D-Ribose 5-phosphate + D-Xylulose 5-phosphate <=> Sedoheptulose 7-phosphate + D-Glyceraldehyde 3-phosphate. Sedoheptulose 7-phosphate + D-Glyceraldehyde 3-phosphate <=> D-Ribose 5-phosphate + D-Xylulose 5-phosphate (R01641, EC 2.2.1.1). Catalysed by transketolase: RG540_CH30230, RG540_PA04070, RG540_PA04080.
Step 7: Sedoheptulose 7-phosphate + D-Glyceraldehyde 3-phosphate <=> D-Erythrose 4-phosphate + D-Fructose 6-phosphate (R08575, EC 2.2.1.2). Catalysed by transaldolase: RG540_CH32210.
Step 8: D-Erythrose 4-phosphate + D-Xylulose 5-phosphate <=> D-Fructose 6-phosphate + D-Glyceraldehyde 3-phosphate. D-Fructose 6-phosphate + D-Glyceraldehyde 3-phosphate <=> D-Erythrose 4-phosphate + D-Xylulose 5-phosphate (R01067, EC 2.2.1.1). Catalysed by transketolase: RG540_CH30230, RG540_PA04070, RG540_PA04080.
Step 9: D-Fructose 6-phosphate <=> alpha-D-Glucose 6-phosphate. alpha-D-Glucose 6-phosphate <=> D-Fructose 6-phosphate (R13199, EC 5.3.1.9). Catalysed by glucose-6-phosphate isomerase: RG540_CH00850.
Step 10: alpha-D-Glucose 6-phosphate <=> beta-D-Glucose 6-phosphate (R02739, EC 5.3.1.9). Catalysed by glucose-6-phosphate isomerase: RG540_CH00850.

Reaction sequence 2:
Step 1: beta-D-Glucose 6-phosphate <=> D-Glucono-1,5-lactone 6-phosphate. Reaction R02736 (RG540_CH02220), as in step 1 of reaction sequence 1.
Step 2: D-Glucono-1,5-lactone 6-phosphate <=> 6-Phospho-D-gluconate. Reaction R02035 (RG540_CH02210), as in step 2 of reaction sequence 1.
Step 3: 6-Phospho-D-gluconate <=> 2-Dehydro-3-deoxy-6-phospho-D-gluconate. 6-Phospho-D-gluconate <=> 2-Dehydro-3-deoxy-6-phospho-D-gluconate + H2O (R02036, EC 4.2.1.12). Catalysed by phosphogluconate dehydratase: RG540_CH02200.
Step 4: 2-Dehydro-3-deoxy-6-phospho-D-gluconate <=> D-Glyceraldehyde 3-phosphate + Pyruvate (R05605, EC 4.1.2.14). Catalysed by 2-dehydro-3-deoxyphosphogluconate aldolase / (4S)-4-hydroxy-2-oxoglutarate aldolase: RG540_CH31810.

Reaction sequence 3:
Step 1: Ectoine <=> N(alpha)-Acetyl-L-2,4-diaminobutyrate. Ectoine + H2O <=> N(alpha)-Acetyl-L-2,4-diaminobutyrate (R09800, EC 3.5.4.44). Catalysed by ectoine hydrolase: eutD (RG540_PA14020).
Step 2: N(alpha)-Acetyl-L-2,4-diaminobutyrate <=> L-2,4-Diaminobutanoate. N(alpha)-Acetyl-L-2,4-diaminobutyrate + H2O <=> L-2,4-Diaminobutanoate + Acetate (R09801, EC 3.5.1.125). Catalysed by N2-acetyl-L-2,4-diaminobutanoate deacetylase: eutE (RG540_PA14010).
Step 3: L-2,4-Diaminobutanoate <=> L-Aspartate 4-semialdehyde. L-Glutamate + L-Aspartate 4-semialdehyde <=> 2-Oxoglutarate + L-2,4-Diaminobutanoate (R06977, EC 2.6.1.76). Catalysed by L-2,4-diaminobutyrate transaminase: RG540_PA14130.
Step 4: L-Aspartate 4-semialdehyde <=> L-Aspartate. L-Aspartate 4-semialdehyde + NAD+ + H2O <=> L-Aspartate + NADH + H+ (R09805, EC 1.2.1.-). Catalysed by aspartate-semialdehyde dehydrogenase: RG540_PA14120.

Reaction sequence 4:
Step 1: Nitrate <=> Nitrite. Nitrite + Acceptor + H2O <=> Nitrate + Reduced acceptor (R00798, EC 1.7.99.-). Catalysed by assimilatory nitrate reductase catalytic subunit: RG540_CH34250.
Step 2: Nitrite <=> Ammonia. Ammonia + 3 NAD+ + 2 H2O <=> Nitrite + 3 NADH + 3 H+ (R00787, EC 1.7.1.4). Catalysed by nitrite reductase [NAD(P)H] small subunit: RG540_CH34230; nitrite reductase [NAD(P)H] large subunit: RG540_CH34220. Alternatively: Ammonia + 3 NADP+ + 2 H2O <=> Nitrite + 3 NADPH + 3 H+ (R00789, EC 1.7.1.4). Catalysed by nitrite reductase [NAD(P)H] small subunit: RG540_CH34230; nitrite reductase [NAD(P)H] large subunit: RG540_CH34220.

Reaction sequence 5:
Step 1: Acetyl-CoA <=> Acetyl phosphate. Acetyl-CoA + Orthophosphate <=> CoA + Acetyl phosphate (R00230, EC 2.3.1.8). Catalysed by phosphate acetyltransferase: RG540_CH02820.
Step 2: Acetyl phosphate <=> Acetate. ATP + Acetate <=> ADP + Acetyl phosphate (R00315, EC 2.7.2.1). Catalysed by acetate kinase: RG540_CH02800.

Reaction sequence 6:
Step 1: (S)-Malate <=> Pyruvate + CO2. (S)-Malate + NADP+ <=> Pyruvate + CO2 + NADPH + H+ (R00216, EC 1.1.1.40). Catalysed by malate dehydrogenase (oxaloacetate-decarboxylating)(NADP+): RG540_CH00260, RG540_CH17020.
Step 2: Pyruvate <=> Phosphoenolpyruvate. ATP + Pyruvate + Orthophosphate <=> AMP + Phosphoenolpyruvate + Diphosphate (R00206, EC 2.7.9.1). Catalysed by pyruvate, orthophosphate dikinase: RG540_CH06100.

Reaction sequence 7 (genes listed for only part of it):
Step 1: CO2 + D-Ribulose 1,5-bisphosphate <=> 3-Phospho-D-glycerate. Reaction R00024. No gene is listed for this step.
Step 2: 3-Phospho-D-glycerate <=> 3-Phospho-D-glyceroyl phosphate. ATP + 3-Phospho-D-glycerate <=> ADP + 3-Phospho-D-glyceroyl phosphate (R01512, EC 2.7.2.3). Catalysed by phosphoglycerate kinase: RG540_CH30270.
Step 3: 3-Phospho-D-glyceroyl phosphate <=> D-Glyceraldehyde 3-phosphate. D-Glyceraldehyde 3-phosphate + Orthophosphate + NAD+ <=> 3-Phospho-D-glyceroyl phosphate + NADH + H+ (R01061, EC 1.2.1.12). Catalysed by glyceraldehyde 3-phosphate dehydrogenase (phosphorylating): RG540_CH30240.
Step 4: D-Glyceraldehyde 3-phosphate <=> Glycerone phosphate (R01015, EC 5.3.1.1). Catalysed by triosephosphate isomerase (TIM): RG540_CH18540, RG540_PA04020.
Step 5: D-Glyceraldehyde 3-phosphate + Glycerone phosphate <=> D-Fructose 1,6-bisphosphate. D-Fructose 1,6-bisphosphate <=> Glycerone phosphate + D-Glyceraldehyde 3-phosphate (R01068, EC 4.1.2.13). Catalysed by fructose-bisphosphate aldolase, class I: RG540_CH30280.
Step 6: D-Fructose 1,6-bisphosphate <=> D-Fructose 6-phosphate. Reaction R00762. No gene is listed for this step.
Step 7: D-Fructose 6-phosphate + D-Glyceraldehyde 3-phosphate <=> D-Erythrose 4-phosphate + D-Xylulose 5-phosphate. Reaction R01067 (RG540_CH30230, RG540_PA04070, RG540_PA04080), as in step 8 of reaction sequence 1.
Step 8: D-Erythrose 4-phosphate + Glycerone phosphate <=> Sedoheptulose 1,7-bisphosphate. Sedoheptulose 1,7-bisphosphate <=> Glycerone phosphate + D-Erythrose 4-phosphate (R01829, EC 4.1.2.13). Catalysed by fructose-bisphosphate aldolase, class I: RG540_CH30280.
Step 9: From the product of step 7: D-Erythrose 4-phosphate + D-Fructose 6-phosphate <=> Sedoheptulose 7-phosphate + D-Glyceraldehyde 3-phosphate. Reaction R08575 (RG540_CH32210), as in step 7 of reaction sequence 1.
Step 10: From the product of step 8: Sedoheptulose 1,7-bisphosphate <=> Sedoheptulose 7-phosphate. Reaction R01845. No gene is listed for this step.
Step 11: Sedoheptulose 7-phosphate + D-Glyceraldehyde 3-phosphate <=> D-Ribose 5-phosphate + D-Xylulose 5-phosphate. Reaction R01641 (RG540_CH30230, RG540_PA04070, RG540_PA04080), as in step 6 of reaction sequence 1.
Step 12: D-Ribose 5-phosphate <=> D-Ribulose 5-phosphate. Reaction R01056 (RG540_CH16910), as in step 5 of reaction sequence 1.
Step 13: From the product of step 11: D-Xylulose 5-phosphate <=> D-Ribulose 5-phosphate. Reaction R01529 (RG540_CH17460), as in step 4 of reaction sequence 1.
Step 14: D-Ribulose 5-phosphate <=> D-Ribulose 1,5-bisphosphate. Reaction R01523. No gene is listed for this step.

Reaction sequence 8 (genes listed for only part of it):
Step 1: Acetyl-CoA <=> Pyruvate. Reaction R01196 or R10866. No gene is listed for this step.
Step 2: Pyruvate <=> Phosphoenolpyruvate. Reaction R00206 (RG540_CH06100), as in step 2 of reaction sequence 6.
Step 3: Phosphoenolpyruvate <=> Oxaloacetate. Reaction R00345. No gene is listed for this step.
* Alternative to steps 2-3: Pyruvate <=> Oxaloacetate. ATP + Pyruvate + HCO3- <=> ADP + Orthophosphate + Oxaloacetate (R00344, EC 6.4.1.1). Catalysed by pyruvate carboxylase: RG540_CH38130.
Step 4: Oxaloacetate <=> (S)-Malate. (S)-Malate + NAD+ <=> Oxaloacetate + NADH + H+ (R00342, EC 1.1.1.37). Catalysed by malate dehydrogenase: RG540_CH36730.
Step 5: (S)-Malate <=> Fumarate. (S)-Malate <=> Fumarate + H2O (R01082, EC 4.2.1.2). Catalysed by fumarate hydratase, class II: RG540_CH16880.
Step 6: Fumarate <=> Succinate. Quinone + Succinate <=> Hydroquinone + Fumarate (R02164, EC 1.3.5.1). Catalysed by succinate dehydrogenase flavoprotein subunit: RG540_CH36780; succinate dehydrogenase iron-sulfur subunit: RG540_CH36760; succinate dehydrogenase cytochrome b subunit: RG540_CH36800; succinate dehydrogenase membrane anchor subunit: RG540_CH36790.
Step 7: Succinate <=> Succinyl-CoA. ATP + Succinate + CoA <=> ADP + Orthophosphate + Succinyl-CoA (R00405, EC 6.2.1.5). Catalysed by succinyl-CoA synthetase alpha subunit: RG540_CH36710; succinyl-CoA synthetase beta subunit: betA (RG540_CH36720).
Step 8: Succinyl-CoA <=> 2-Oxoglutarate. Reaction R01197. No gene is listed for this step.
Step 9: 2-Oxoglutarate <=> Isocitrate. Isocitrate + NADP+ <=> 2-Oxoglutarate + CO2 + NADPH + H+ (R00267, EC 1.1.1.42). Catalysed by isocitrate dehydrogenase: RG540_CH15110.
Step 10: Isocitrate <=> cis-Aconitate. Isocitrate <=> cis-Aconitate + H2O (R01900, EC 4.2.1.3). Catalysed by aconitate hydratase: RG540_CH37230.
Step 11: cis-Aconitate <=> Citrate. Citrate <=> cis-Aconitate + H2O (R01325, EC 4.2.1.3). Catalysed by aconitate hydratase: RG540_CH37230.
Step 12: Citrate <=> (3S)-Citryl-CoA. Reaction R01322. No gene is listed for this step.
Step 13: (3S)-Citryl-CoA <=> Oxaloacetate + Acetyl-CoA. Reaction R00354. No gene is listed for this step.

Reaction sequence 9 (genes listed for only part of it):
Step 1: Glycine <=> L-Serine. 5,10-Methylenetetrahydrofolate + Glycine + H2O <=> Tetrahydrofolate + L-Serine (R00945, EC 2.1.2.1). Catalysed by glycine hydroxymethyltransferase: RG540_CH11270.
Step 2: L-Serine <=> Hydroxypyruvate. Reaction R00588. No gene is listed for this step.
Step 3: Hydroxypyruvate <=> D-Glycerate. D-Glycerate + NAD+ <=> Hydroxypyruvate + NADH + H+ (R01388, EC 1.1.1.26, 1.1.1.29, 1.1.1.81). Catalysed by glyoxylate reductase: RG540_CH42900; glycerate dehydrogenase: RG540_CH00930; glyoxylate/hydroxypyruvate reductase: RG540_CH43510, RG540_PA08370.
Step 4: D-Glycerate <=> 2-Phospho-D-glycerate. D-Glycerate + ATP <=> 2-Phospho-D-glycerate + ADP (R08572, EC 2.7.1.165). Catalysed by glycerate 2-kinase: RG540_PA00700.
Step 5: 2-Phospho-D-glycerate <=> Phosphoenolpyruvate. 2-Phospho-D-glycerate <=> Phosphoenolpyruvate + H2O (R00658, EC 4.2.1.11). Catalysed by enolase 1/2/3: RG540_CH15960.
Step 6: Phosphoenolpyruvate <=> Oxaloacetate. Reaction R00345. No gene is listed for this step.
Step 7: Oxaloacetate <=> (S)-Malate. Reaction R00342 (RG540_CH36730), as in step 4 of reaction sequence 8.
Step 8: (S)-Malate <=> L-Malyl-CoA. Reaction R01256. No gene is listed for this step.
Step 9: L-Malyl-CoA <=> Glyoxylate. Reaction R00473. No gene is listed for this step.
Step 10: Glyoxylate <=> Glycine. Reaction R00588. No gene is listed for this step.

Reaction sequence 10:
Step 1: Sulfate <=> Adenylyl sulfate. ATP + Sulfate <=> Diphosphate + Adenylyl sulfate (R00529, EC 2.7.7.4). Catalysed by bifunctional enzyme CysN/CysC: RG540_PA04960; sulfate adenylyltransferase subunit 1: RG540_CH06820; sulfate adenylyltransferase subunit 2: RG540_CH06830, RG540_PA04970.
Step 2: Adenylyl sulfate <=> 3'-Phosphoadenylyl sulfate. ATP + Adenylyl sulfate <=> ADP + 3'-Phosphoadenylyl sulfate (R00509, EC 2.7.1.25). Catalysed by bifunctional enzyme CysN/CysC: RG540_PA04960.
Step 3: 3'-Phosphoadenylyl sulfate <=> Sulfite. Thioredoxin + 3'-Phosphoadenylyl sulfate <=> Thioredoxin disulfide + Sulfite + Adenosine 3',5'-bisphosphate (R02021, EC 1.8.4.8). Catalysed by phosphoadenosine phosphosulfate reductase: RG540_CH06840.
Step 4: Sulfite <=> Hydrogen sulfide. Hydrogen sulfide + 3 NADP+ + 3 H2O <=> Sulfite + 3 NADPH + 3 H+ (R00858, EC 1.8.1.2). Catalysed by sulfite reductase (NADPH) hemoprotein beta-component: RG540_CH16250.

Reaction sequence 11 (genes listed for only part of it):
Step 1: Nitrate <=> Nitrite. Reaction R00798 (RG540_CH34250), as in step 1 of reaction sequence 4.
Step 2: Nitrite <=> Nitric oxide. Nitric oxide + H2O + Ferricytochrome c <=> Nitrite + Ferrocytochrome c + H+ (R00783, EC 1.7.2.1). Catalysed by nitrite reductase (NO-forming): nirK (RG540_CH35240). Alternatively: Nitric oxide + H2O + Oxidized azurin <=> Nitrite + Reduced azurin + H+ (R00785, EC 1.7.2.1). Catalysed by nitrite reductase (NO-forming): nirK.
Step 3: Nitric oxide <=> Nitrous oxide. 2 Nitric oxide + 2 Ferrocytochrome c + 2 H+ <=> Nitrous oxide + 2 Ferricytochrome c + H2O (R00294, EC 1.7.2.5). Catalysed by nitric oxide reductase subunit C: norC (RG540_CH35570); nitric oxide reductase subunit B: norB (RG540_CH35580).
Step 4: Nitrous oxide <=> Nitrogen. Reaction R02804. No gene is listed for this step.

Reaction sequence 12 (genes listed for only part of it):
Step 1: S,S-Dimethyl-beta-propiothetin <=> 3-(Methylthio)propanoate. Reaction R10333. No gene is listed for this step.
Step 2: 3-(Methylthio)propanoate <=> 3-(Methylthio)propanoyl-CoA. Reaction R10820. No gene is listed for this step.
Step 3: 3-(Methylthio)propanoyl-CoA <=> 3-(Methylthio)acryloyl-CoA. 3-(Methylthio)propanoyl-CoA + Acceptor <=> 3-(Methylthio)acryloyl-CoA + Reduced acceptor (R11130, EC 1.3.99.41). Catalysed by 3-(methylsulfanyl)propanoyl-CoA dehydrogenase: RG540_CH05010, RG540_PA04850.
Step 4: 3-(Methylthio)acryloyl-CoA <=> Methanethiol + Acetaldehyde. 3-(Methylthio)acryloyl-CoA + 2 H2O <=> Acetaldehyde + Methanethiol + CoA + CO2 (R10936, EC 4.2.1.155). Catalysed by (methylthio)acryloyl-CoA hydratase: RG540_CH41720.

Further reactions:
* Acetyl-CoA <=> Malonyl-CoA. ATP + Acetyl-CoA + HCO3- <=> ADP + Orthophosphate + Malonyl-CoA (R00742, EC 6.4.1.2). Catalysed by acetyl-CoA carboxylase, biotin carboxylase subunit: RG540_CH12690, RG540_PA02390; acetyl-CoA carboxylase carboxyl transferase subunit alpha: RG540_CH36240; acetyl-CoA carboxylase carboxyl transferase subunit beta: RG540_CH40620; acetyl-CoA carboxylase biotin carboxyl carrier protein: RG540_CH12700, RG540_PA02380.
* 3-Hydroxypropionyl-CoA <=> Propenoyl-CoA. 3-Hydroxypropionyl-CoA <=> Propenoyl-CoA + H2O (R03045, EC 4.2.1.17). Catalysed by enoyl-CoA hydratase: RG540_CH45370; 3-hydroxyacyl-CoA dehydrogenase / enoyl-CoA hydratase / 3-hydroxybutyryl-CoA epimerase: RG540_PA04880.
* Propenoyl-CoA <=> Propanoyl-CoA. Propanoyl-CoA + NADP+ <=> Propenoyl-CoA + NADPH + H+ (R00919, EC 1.3.1.-). Catalysed by acrylyl-CoA reductase (NADPH): RG540_CH33980.
* Propanoyl-CoA <=> (S)-Methylmalonyl-CoA. ATP + Propanoyl-CoA + HCO3- <=> ADP + Orthophosphate + (S)-Methylmalonyl-CoA (R01859, EC 6.4.1.3). Catalysed by propionyl-CoA carboxylase alpha subunit: RG540_CH41560; propionyl-CoA carboxylase beta subunit: RG540_CH41540.
* (S)-Methylmalonyl-CoA <=> (R)-Methylmalonyl-CoA. (R)-Methylmalonyl-CoA <=> (S)-Methylmalonyl-CoA (R02765, EC 5.1.99.1). Catalysed by methylmalonyl-CoA/ethylmalonyl-CoA epimerase: RG540_CH12230.
* (R)-Methylmalonyl-CoA <=> Succinyl-CoA (R00833, EC 5.4.99.2). Catalysed by methylmalonyl-CoA mutase: RG540_CH41570.
* Crotonoyl-CoA <=> (S)-3-Hydroxybutanoyl-CoA. (S)-3-Hydroxybutanoyl-CoA <=> Crotonoyl-CoA + H2O (R03026, EC 4.2.1.17). Catalysed by enoyl-CoA hydratase: RG540_CH45370; 3-hydroxyacyl-CoA dehydrogenase / enoyl-CoA hydratase / 3-hydroxybutyryl-CoA epimerase: RG540_PA04880.
* (S)-3-Hydroxybutanoyl-CoA <=> Acetoacetyl-CoA. (S)-3-Hydroxybutanoyl-CoA + NAD+ <=> Acetoacetyl-CoA + NADH + H+ (R01975, EC 1.1.1.35). Catalysed by 3-hydroxyacyl-CoA dehydrogenase / enoyl-CoA hydratase / 3-hydroxybutyryl-CoA epimerase: RG540_PA04880; 3-hydroxyacyl-CoA dehydrogenase: RG540_CH38970.
* Acetoacetyl-CoA <=> Acetyl-CoA. 2 Acetyl-CoA <=> CoA + Acetoacetyl-CoA (R00238, EC 2.3.1.9). Catalysed by acetyl-CoA C-acetyltransferase: RG540_CH22780, RG540_CH37980, RG540_CH38330, RG540_PA04860.
* Catechol <=> 2-Hydroxymuconate semialdehyde. Catechol + Oxygen <=> 2-Hydroxymuconate semialdehyde (R00816, EC 1.13.11.2). Catalysed by catechol 2,3-dioxygenase: RG540_CH07910.
* 2-Hydroxymuconate <=> gamma-Oxalocrotonate (R03966, EC 5.3.2.6). Catalysed by 4-oxalocrotonate tautomerase: RG540_CH08370, RG540_CH31650, RG540_CH33700.
* 2-Hydroxy-2,4-pentadienoate <=> 4-Hydroxy-2-oxopentanoate. 2-Hydroxy-2,4-pentadienoate + H2O <=> 4-Hydroxy-2-oxopentanoate (R02601, EC 4.2.1.80). Catalysed by 2-keto-4-pentenoate hydratase: RG540_CH35460.
* 4-Methylcatechol <=> 2-Hydroxy-5-methyl-cis,cis-muconic semialdehyde. 4-Methylcatechol + Oxygen <=> 2-Hydroxy-5-methyl-cis,cis-muconic semialdehyde (R05295, EC 1.13.11.2). Catalysed by catechol 2,3-dioxygenase: RG540_CH07910.
* 2-Hydroxy-5-methyl-cis,cis-muconate <=> 2-Oxo-5-methyl-cis-muconate (R05389, EC 5.3.2.6). Catalysed by 4-oxalocrotonate tautomerase: RG540_CH08370, RG540_CH31650, RG540_CH33700.
* Acetoacetyl-CoA <=> (R)-3-Hydroxybutanoyl-CoA. (R)-3-Hydroxybutanoyl-CoA + NADP+ <=> Acetoacetyl-CoA + NADPH + H+ (R01977, EC 1.1.1.36). Catalysed by acetoacetyl-CoA reductase: RG540_CH37970.
* (2S)-Ethylmalonyl-CoA <=> (2R)-Ethylmalonyl-CoA (R09979, EC 5.1.99.1). Catalysed by methylmalonyl-CoA/ethylmalonyl-CoA epimerase: RG540_CH12230.
* Oxaloacetate + Acetyl-CoA <=> Citrate. Citrate + CoA <=> Acetyl-CoA + H2O + Oxaloacetate (R00351, EC 2.3.3.1). Catalysed by citrate synthase: RG540_CH15910, RG540_CH18490, citA (RG540_CH18500).
* Isocitrate <=> Oxalosuccinate. Isocitrate + NADP+ <=> Oxalosuccinate + NADPH + H+ (R01899, EC 1.1.1.42). Catalysed by isocitrate dehydrogenase: RG540_CH15110.
* Oxalosuccinate <=> 2-Oxoglutarate. Oxalosuccinate <=> 2-Oxoglutarate + CO2 (R00268, EC 1.1.1.42). Catalysed by isocitrate dehydrogenase: RG540_CH15110.
* 2-Oxoglutarate <=> L-Glutamate. L-Glutamate + NADP+ + H2O <=> 2-Oxoglutarate + Ammonia + NADPH + H+ (R00248, EC 1.4.1.13). Catalysed by glutamate synthase (NADPH) large chain: RG540_CH30850; glutamate synthase (NADPH) small chain: RG540_CH30840.
* 5-Oxopentanoate <=> Glutarate. 5-Oxopentanoate + NAD+ + H2O <=> Glutarate + NADH + H+ (R02401, EC 1.2.1.20). Catalysed by succinate-semialdehyde dehydrogenase / glutarate-semialdehyde dehydrogenase: RG540_CH32830, RG540_PA00860, RG540_PA01890, RG540_PA08410.
* Glutarate <=> Glutaryl-CoA. Glutarate + Succinyl-CoA <=> Glutaryl-CoA + Succinate (R13035, EC 2.8.3.-). Catalysed by glutaryl-CoA transferase: RG540_CH22130.
* Glutaryl-CoA <=> Crotonoyl-CoA. Glutaryl-CoA + Electron-transferring flavoprotein <=> Crotonoyl-CoA + Reduced electron-transferring flavoprotein + CO2 (R02488, EC 1.3.8.6). Catalysed by glutaryl-CoA dehydrogenase: RG540_CH32790.
* D-Lysine <=> 6-Amino-2-oxohexanoate (R13034). Catalysed by D-lysine oxidase: RG540_CH02660.
* L-Pipecolate <=> (S)-2,3,4,5-Tetrahydropyridine-2-carboxylate. (S)-2,3,4,5-Tetrahydropyridine-2-carboxylate <=> L-Pipecolate (R08414). Catalysed by L-pipecolate oxidase: RG540_CH39440.
* L-2-Aminoadipate 6-semialdehyde <=> L-2-Aminoadipate (R13037). Catalysed by L-aminoadipate-semialdehyde dehydrogenase: RG540_CH39450.
* trans-Cinnamate <=> cis-3-(3-Carboxyethenyl)-3,5-cyclohexadiene-1,2-diol. trans-Cinnamate + Oxygen + NADH + H+ <=> cis-3-(3-Carboxyethenyl)-3,5-cyclohexadiene-1,2-diol + NAD+ (R06783, EC 1.14.12.19). Catalysed by 3-phenylpropionate/trans-cinnamate dioxygenase ferredoxin reductase component: RG540_CH09480, RG540_PA03920, mocF (RG540_PA06910); 3-phenylpropionate/trans-cinnamate dioxygenase ferredoxin component: RG540_PA06900.
* 5-Carboxy-2-pentenoyl-CoA <=> (3S)-3-Hydroxyadipyl-CoA. 5-Carboxy-2-pentenoyl-CoA + H2O <=> (3S)-3-Hydroxyadipyl-CoA (R06942, EC 4.2.1.17). Catalysed by enoyl-CoA hydratase: RG540_CH45370; 3-hydroxyacyl-CoA dehydrogenase / enoyl-CoA hydratase / 3-hydroxybutyryl-CoA epimerase: RG540_PA04880.
* (3S)-3-Hydroxyadipyl-CoA <=> 3-Oxoadipyl-CoA. (3S)-3-Hydroxyadipyl-CoA + NAD+ <=> 3-Oxoadipyl-CoA + NADH + H+ (R06941, EC 1.1.1.157, 1.1.1.35). Catalysed by 3-hydroxybutyryl-CoA dehydrogenase: RG540_CH35880; 3-hydroxyacyl-CoA dehydrogenase / enoyl-CoA hydratase / 3-hydroxybutyryl-CoA epimerase: RG540_PA04880.
* 3-Oxoadipyl-CoA <=> Succinyl-CoA. Succinyl-CoA + Acetyl-CoA <=> CoA + 3-Oxoadipyl-CoA (R00829, EC 2.3.1.174). Catalysed by 3-oxoadipyl-CoA thiolase: RG540_PA01200.
* Acetate <=> Acetyl-CoA. ATP + Acetate + CoA <=> AMP + Diphosphate + Acetyl-CoA (R00235, EC 6.2.1.1). Catalysed by acetyl-CoA synthetase: RG540_CH03840, RG540_CH40260.
* Formate + Tetrahydrofolate <=> 10-Formyltetrahydrofolate. Tetrahydrofolate + Formate + ATP <=> ADP + Orthophosphate + 10-Formyltetrahydrofolate (R00943, EC 6.3.4.3). Catalysed by formate--tetrahydrofolate ligase: RG540_CH25770.
* 10-Formyltetrahydrofolate <=> 5,10-Methenyltetrahydrofolate. 5,10-Methenyltetrahydrofolate + H2O <=> 10-Formyltetrahydrofolate + H+ (R01655, EC 3.5.4.9). Catalysed by methylenetetrahydrofolate dehydrogenase (NADP+) / methenyltetrahydrofolate cyclohydrolase: folD (RG540_CH02130).
* 5,10-Methenyltetrahydrofolate <=> 5,10-Methylenetetrahydrofolate. 5,10-Methylenetetrahydrofolate + NADP+ <=> 5,10-Methenyltetrahydrofolate + NADPH (R01220, EC 1.5.1.5). Catalysed by methylenetetrahydrofolate dehydrogenase (NADP+) / methenyltetrahydrofolate cyclohydrolase: folD.
* 5,10-Methylenetetrahydrofolate <=> 5-Methyltetrahydrofolate. 5-Methyltetrahydrofolate + NAD+ <=> 5,10-Methylenetetrahydrofolate + NADH + H+ (R07168, EC 1.5.1.54). Catalysed by methylenetetrahydrofolate reductase (NADH): RG540_CH22070, RG540_CH38440, RG540_PA15080.
* Nicotinate <=> 6-Hydroxynicotinate. Nicotinate + H2O + 2 Ferricytochrome <=> 6-Hydroxynicotinate + 2 Ferrocytochrome + 2 H+ (R09473, EC 1.17.2.1). Catalysed by nicotinate dehydrogenase subunit A: RG540_CH26740, RG540_PA15840; nicotinate dehydrogenase subunit B: RG540_CH26730.
* Maleic acid <=> Fumarate (R01087, EC 5.2.1.1). Catalysed by maleate isomerase: RG540_PA14050.
* (2R)-3-Sulfolactate <=> 3-Sulfopyruvate. (2R)-3-Sulfolactate + NAD+ <=> 3-Sulfopyruvate + NADH + H+ (R07136, EC 1.1.1.37). Catalysed by malate dehydrogenase: RG540_CH36730.
* D-Galactonate <=> 2-Dehydro-3-deoxy-D-galactonate. D-Galactonate <=> 2-Dehydro-3-deoxy-D-galactonate + H2O (R03033, EC 4.2.1.6). Catalysed by galactonate dehydratase: RG540_CH23780, RG540_CH29480, RG540_CH29540, RG540_PA03720, RG540_PA04140, RG540_PA09390, RG540_PA12820, RG540_PA15200.
* L-Aspartate <=> 4-Phospho-L-aspartate. ATP + L-Aspartate <=> ADP + 4-Phospho-L-aspartate (R00480, EC 2.7.2.4). Catalysed by aspartate kinase: RG540_CH04170.
* 4-Phospho-L-aspartate <=> L-Aspartate 4-semialdehyde. L-Aspartate 4-semialdehyde + Orthophosphate + NADP+ <=> 4-Phospho-L-aspartate + NADPH + H+ (R02291, EC 1.2.1.11). Catalysed by aspartate-semialdehyde dehydrogenase: RG540_CH40140.
* Trimethylamine <=> 2-(Methylthio)ethanesulfonate. Trimethylamine + Coenzyme M <=> 2-(Methylthio)ethanesulfonate + Dimethylamine (R09124, EC 2.1.1.250). Catalysed by trimethylamine---corrinoid protein Co-methyltransferase: RG540_CH20340, RG540_PA12510.
* 2-Dehydro-3-deoxy-D-gluconate <=> 2-Dehydro-3-deoxy-6-phospho-D-gluconate. ATP + 2-Dehydro-3-deoxy-D-gluconate <=> ADP + 2-Dehydro-3-deoxy-6-phospho-D-gluconate (R01541, EC 2.7.1.45). Catalysed by 2-dehydro-3-deoxygluconokinase: RG540_CH26120.
* 3-Oxopropanoate <=> Acetyl-CoA. 3-Oxopropanoate + CoA + NAD+ <=> Acetyl-CoA + CO2 + NADH + H+ (R00705, EC 1.2.1.18, 1.2.1.27). Catalysed by malonate-semialdehyde dehydrogenase (acetylating) / methylmalonate-semialdehyde dehydrogenase: RG540_CH02550.
* 3-Oxopropanoate <=> Acetyl-CoA. 3-Oxopropanoate + CoA + NADP+ <=> Acetyl-CoA + CO2 + NADPH + H+ (R00706, EC 1.2.1.18). Catalysed by malonate-semialdehyde dehydrogenase (acetylating) / methylmalonate-semialdehyde dehydrogenase: RG540_CH02550.
* Oxaloacetate <=> Phosphoenolpyruvate. ATP + Oxaloacetate <=> ADP + Phosphoenolpyruvate + CO2 (R00341, EC 4.1.1.49). Catalysed by phosphoenolpyruvate carboxykinase (ATP): RG540_CH40760.
* 2-Oxo-2,3-dihydrofuran-5-acetate <=> 3-Oxoadipate. 2-Oxo-2,3-dihydrofuran-5-acetate + H2O <=> 3-Oxoadipate (R02991, EC 3.1.1.24). Catalysed by 3-oxoadipate enol-lactonase: RG540_PA00660.
* Acetaldehyde <=> Acetate. Acetaldehyde + NAD+ + H2O <=> Acetate + NADH + H+ (R00710, EC 1.2.1.3). Catalysed by aldehyde dehydrogenase (NAD+): RG540_CH19430, RG540_CH28640, RG540_PA08390.
* Acetate <=> Acetyl-CoA. ATP + Acetate + CoA <=> ADP + Acetyl-CoA + Orthophosphate (R00229, EC 6.2.1.13). Catalysed by acetate---CoA ligase (ADP-forming): RG540_CH33930, RG540_PA00870.
* Acetaldehyde <=> Acetate. Acetaldehyde + NADP+ + H2O <=> Acetate + NADPH + H+ (R00711, EC 1.2.1.-). Catalysed by aldehyde dehydrogenase: RG540_PA14330.
* Acetylene <=> Ethylene. Acetylene + Reduced ferredoxin + 2 H+ + ATP + H2O <=> Ethylene + Oxidized ferredoxin + ADP + Orthophosphate (R05496, EC 1.18.6.1). Catalysed by nitrogenase molybdenum-iron protein alpha chain: nifD (RG540_PA10430); nitrogenase iron protein NifH: nifH (RG540_PA10420); nitrogenase molybdenum-iron protein beta chain: nifK (RG540_PA10440).
* Glycolate <=> Glyoxylate. Glycolate + NADP+ <=> Glyoxylate + NADPH + H+ (R00465, EC 1.1.1.79). Catalysed by glyoxylate/hydroxypyruvate reductase: RG540_CH43510, RG540_PA08370.
* Glycolate <=> Glyoxylate. Glycolate + Oxygen <=> Glyoxylate + Hydrogen peroxide (R00475, EC 1.1.3.15). Catalysed by glycolate dehydrogenase FAD-linked subunit: glcD (RG540_CH03240); glycolate dehydrogenase FAD-binding subunit: glcE (RG540_CH03250); glycolate dehydrogenase iron-sulfur subunit: RG540_CH03260.
* Glycolate <=> Glyoxylate. Glycolate + Acceptor <=> Glyoxylate + Reduced acceptor (R00476, EC 1.1.99.14). Catalysed by glycolate dehydrogenase FAD-linked subunit: glcD; glycolate dehydrogenase FAD-binding subunit: glcE; glycolate dehydrogenase iron-sulfur subunit: RG540_CH03260.
* Glycolate <=> Glyoxylate. Glycolate + NAD+ <=> Glyoxylate + NADH + H+ (R00717, EC 1.1.1.26, 1.1.1.29). Catalysed by glyoxylate reductase: RG540_CH42900; glycerate dehydrogenase: RG540_CH00930.
* Fumarate + Acetoacetate <=> 4-Fumarylacetoacetate. Acetoacetate + Fumarate <=> 4-Fumarylacetoacetate + H2O (R01364, EC 3.7.1.2). Catalysed by fumarylacetoacetate (FAA) hydrolase: RG540_CH23040.
* (S)-Malate <=> Glyoxylate. (S)-Malate + CoA <=> Acetyl-CoA + H2O + Glyoxylate (R00472, EC 2.3.3.9). Catalysed by malate synthase: RG540_CH40940.
* Pyruvate <=> Phosphoenolpyruvate. ATP + Pyruvate <=> ADP + Phosphoenolpyruvate (R00200, EC 2.7.1.40). Catalysed by pyruvate kinase: RG540_CH30570.
* Pyruvate <=> Acetyl-CoA. Pyruvate + CoA + NAD+ <=> Acetyl-CoA + CO2 + NADH + H+ (R00209, EC 1.2.1.104). Catalysed by pyruvate dehydrogenase E1 component subunit alpha: RG540_CH15980; pyruvate dehydrogenase E1 component subunit beta: betA (RG540_CH15990); pyruvate dehydrogenase E1 component: RG540_PA07780; dihydrolipoyl dehydrogenase: RG540_CH16020, RG540_CH28870, RG540_CH36650; pyruvate dehydrogenase E2 component (dihydrolipoyllysine-residue acetyltransferase): RG540_CH16000.
* Pyruvate + Succinate semialdehyde <=> 2,4-Dihydroxyhept-2-enedioate. Succinate semialdehyde + Pyruvate <=> 2,4-Dihydroxyhept-2-enedioate (R01647, EC 4.1.2.52). Catalysed by 4-hydroxy-2-oxoheptanedioate aldolase: RG540_CH09490.
* Succinate semialdehyde <=> Succinate. Succinate semialdehyde + NAD+ + H2O <=> Succinate + NADH + H+ (R00713, EC 1.2.1.16). Catalysed by succinate-semialdehyde dehydrogenase / glutarate-semialdehyde dehydrogenase: RG540_CH32830, RG540_PA00860, RG540_PA01890, RG540_PA08410.
* Succinate semialdehyde <=> Succinate. Succinate semialdehyde + NADP+ + H2O <=> Succinate + NADPH + H+ (R00714, EC 1.2.1.16, 1.2.1.79). Catalysed by succinate-semialdehyde dehydrogenase / glutarate-semialdehyde dehydrogenase: RG540_CH32830, RG540_PA00860, RG540_PA01890, RG540_PA08410.
* (S)-3-Hydroxybutanoyl-CoA <=> Acetoacetyl-CoA. (S)-3-Hydroxybutanoyl-CoA + NADP+ <=> Acetoacetyl-CoA + NADPH + H+ (R01976, EC 1.1.1.157). Catalysed by 3-hydroxybutyryl-CoA dehydrogenase: RG540_CH35880.
* L-Glutamate <=> L-Glutamine. 2 L-Glutamate + NADP+ <=> L-Glutamine + 2-Oxoglutarate + NADPH + H+ (R00114, EC 1.4.1.13). Catalysed by glutamate synthase (NADPH) large chain: RG540_CH30850; glutamate synthase (NADPH) small chain: RG540_CH30840.
* L-Glutamate <=> 2-Oxoglutarate. L-Glutamate + NAD+ + H2O <=> 2-Oxoglutarate + Ammonia + NADH + H+ (R00243, EC 1.4.1.2). Catalysed by glutamate dehydrogenase: RG540_CH40180.
* 2-Oxoglutarate <=> Succinyl-CoA. 2-Oxoglutarate + CoA + NAD+ <=> Succinyl-CoA + CO2 + NADH + H+ (R08549, EC 1.2.1.105). Catalysed by 2-oxoglutarate dehydrogenase E1 component: RG540_CH36700; dihydrolipoyl dehydrogenase: RG540_CH16020, RG540_CH28870, RG540_CH36650; 2-oxoglutarate dehydrogenase E2 component (dihydrolipoamide succinyltransferase): RG540_CH36690.
* 4-Aminobutanoate <=> Succinate semialdehyde. 4-Aminobutanoate + Pyruvate <=> Succinate semialdehyde + L-Alanine (R10178, EC 2.6.1.96). Catalysed by 4-aminobutyrate---pyruvate transaminase: RG540_CH38220.
* L-Glutamate <=> L-Glutamyl-tRNA(Glu). tRNA(Glu) + L-Glutamate + ATP <=> L-Glutamyl-tRNA(Glu) + Diphosphate + AMP (R05578, EC 6.1.1.17). Catalysed by glutamyl-tRNA synthetase: RG540_CH32140.
* (S)-4-Amino-5-oxopentanoate <=> 5-Aminolevulinate. 5-Aminolevulinate <=> (S)-4-Amino-5-oxopentanoate (R02272, EC 5.4.3.8). Catalysed by glutamate-1-semialdehyde 2,1-aminomutase: RG540_PA07610.
* 5-Aminolevulinate <=> Porphobilinogen. 2 5-Aminolevulinate <=> Porphobilinogen + 2 H2O (R00036, EC 4.2.1.24). Catalysed by porphobilinogen synthase: RG540_CH11200.
* Porphobilinogen <=> Hydroxymethylbilane. 4 Porphobilinogen + H2O <=> Hydroxymethylbilane + 4 Ammonia (R00084, EC 2.5.1.61). Catalysed by hydroxymethylbilane synthase: hemC (RG540_CH36870).
* Hydroxymethylbilane <=> Uroporphyrinogen III. Hydroxymethylbilane <=> Uroporphyrinogen III + H2O (R03165, EC 4.2.1.75). Catalysed by uroporphyrinogen-III synthase: hEM4 (RG540_CH36880).
* Uroporphyrinogen III <=> Precorrin 2. 2 S-Adenosyl-L-methionine + Uroporphyrinogen III <=> 2 S-Adenosyl-L-homocysteine + Precorrin 2 (R03194, EC 2.1.1.107). Catalysed by uroporphyrin-III C-methyltransferase / precorrin-2 dehydrogenase / sirohydrochlorin ferrochelatase: RG540_CH16230, RG540_CH34260; uroporphyrin-III C-methyltransferase: RG540_CH39650.
* Precorrin 2 <=> Sirohydrochlorin. Precorrin 2 + NAD+ <=> Sirohydrochlorin + NADH + H+ (R03947, EC 1.3.1.76). Catalysed by uroporphyrin-III C-methyltransferase / precorrin-2 dehydrogenase / sirohydrochlorin ferrochelatase: RG540_CH16230, RG540_CH34260.
* Isocitrate <=> Glyoxylate. Isocitrate <=> Succinate + Glyoxylate (R00479, EC 4.1.3.1). Catalysed by isocitrate/methylisocitrate lyase: RG540_CH02310.
* 3-Phospho-D-glycerate <=> 3-Phosphonooxypyruvate. 3-Phospho-D-glycerate + NAD+ <=> 3-Phosphonooxypyruvate + NADH + H+ (R01513, EC 1.1.1.95). Catalysed by D-3-phosphoglycerate dehydrogenase / 2-oxoglutarate reductase: RG540_CH29760.
* Glycerone phosphate <=> Methylglyoxal. Glycerone phosphate <=> Methylglyoxal + Orthophosphate (R01016, EC 4.2.3.3). Catalysed by methylglyoxal synthase: RG540_CH43420.
* D-Fructose 6-phosphate <=> D-Erythrose 4-phosphate. D-Fructose 6-phosphate + Orthophosphate <=> Acetyl phosphate + D-Erythrose 4-phosphate + H2O (R00761, EC 4.1.2.22). Catalysed by xylulose-5-phosphate/fructose-6-phosphate phosphoketolase: RG540_CH02790.
* D-Fructose 6-phosphate <=> D-Fructose 1,6-bisphosphate. Diphosphate + D-Fructose 6-phosphate <=> Orthophosphate + D-Fructose 1,6-bisphosphate (R00764, EC 2.7.1.90). Catalysed by diphosphate-dependent phosphofructokinase: RG540_CH21980.
* D-Ribose 5-phosphate <=> 5-Phospho-alpha-D-ribose 1-diphosphate. ATP + D-Ribose 5-phosphate <=> AMP + 5-Phospho-alpha-D-ribose 1-diphosphate (R01049, EC 2.7.6.1). Catalysed by ribose-phosphate pyrophosphokinase: RG540_CH25110.
* D-Lysine <=> 6-Amino-2-oxohexanoate. D-Lysine + 2-Oxo acid <=> 6-Amino-2-oxohexanoate + D-Amino acid (R02851, EC 2.6.1.21). Catalysed by D-alanine transaminase: RG540_CH16170, RG540_CH19590.
* L-Serine <=> O-Acetyl-L-serine. L-Serine + Acetyl-CoA <=> O-Acetyl-L-serine + CoA (R00586, EC 2.3.1.30). Catalysed by serine O-acetyltransferase: RG540_CH15660, RG540_CH34660.
* Hydrogen sulfide + O-Acetyl-L-serine <=> Acetate + L-Cysteine. O-Acetyl-L-serine + Hydrogen sulfide <=> L-Cysteine + Acetate (R00897, EC 2.5.1.47). Catalysed by cysteine synthase: RG540_CH14350, RG540_CH45180.
* L-Serine <=> 5,10-Methylenetetrahydromethanopterin. L-Serine + 5,6,7,8-Tetrahydromethanopterin <=> 5,10-Methylenetetrahydromethanopterin + Glycine + H2O (R09099, EC 2.1.2.1). Catalysed by glycine hydroxymethyltransferase: RG540_CH11270.
* 2-Phospho-D-glycerate <=> 3-Phospho-D-glycerate (R01518, EC 5.4.2.11). Catalysed by 2,3-bisphosphoglycerate-dependent phosphoglycerate mutase: RG540_CH43390.
* alpha-D-Glucose 6-phosphate <=> beta-D-Fructose 6-phosphate (R02740, EC 5.3.1.9). Catalysed by glucose-6-phosphate isomerase: RG540_CH00850.

The pathway described above: Microbial metabolism in diverse environments - Neorhizobium galegae bv. orientalis HAMBI 540
KEGG pathway ngg01120
Class: Pathway map
